1134454.3 (emmamglass/PATHGENN): Penicillin and cephalosporin biosynthesis
Organism: Cutibacterium acnes HL096PA1
3 reactions and 4 genes.
The model file names no subsystems; reactions are grouped by the subsystem or pathway that their identifiers have in BiGG, VMH, KEGG or MetaCyc, so a group may be only a fragment of its pathway.
Gene identifiers with a prefix, such as psuu:Psuf_084930, appear to be sequence matches in KEGG and can belong to other species.

reaction | equation | compartment | EC | gene rule | PMID
Penicillin amidohydrolase | Penam + H2O <=> 6-Aminopenicillanate + Carboxylic acid | cytosol | 3.5.1.11 | psuu:Psuf_084930 | -
Penicillin hydrolase | H2O + Penam <=> Penicilloic acid + H+ | cytosol | 3.5.2.6 | wjo:FOL01_1671 or marb:CJ263_20685 | -
Cephalosporin-C acetylhdrolase | Cephalosporin C + H2O <=> Deacetylcephalosporin C + Acetate + H+ | cytosol | 3.1.1.41 | pak:HMPREF0675_3301 | -